315405.105 (emmamglass/ProbioticsAndWomensHealth): Pyrimidine metabolism
Organism: Streptococcus gallolyticus
62 reactions and 53 genes.
The model file names no subsystems; reactions are grouped by the subsystem or pathway that their identifiers have in BiGG, VMH, KEGG or MetaCyc, so a group may be only a fragment of its pathway.
Gene identifiers with a prefix, such as cprv:CYPRO_1799, appear to be sequence matches in KEGG and can belong to other species.

1. 5'-Nucleotidase (Dcmp) (rxn29952_c), EC 3.1.3.-, 3.1.3.5
   dCMP + H2O => Deoxycytidine + Phosphate  (cytosol)
   Genes: cprv:CYPRO_1799 or paee:R70331_06225 or bih:BIP78_1623 or sgg:SGGBAA2069_c11720 or llm:llmg_0192

2. Deoxycytidine aminohydrolase (rxn01800_c), EC 3.5.4.14, 3.5.4.5
   H2O + H+ + Deoxycytidine <=> NH3 + Deoxyuridine  (cytosol)
   Genes: sagp:V193_04415

3. deoxyuridine:orthophosphate 2-deoxy-D-ribosyltransferase (rxn01799_c), EC 2.4.2.1, 2.4.2.23, 2.4.2.3
   Deoxyuridine + Phosphate <=> Uracil + deoxyribose-1-phosphate  (cytosol)
   Genes: sga:GALLO_0941 or ols:Olsu_1422 or glo:Glov_2578 or stb:SGPB_0803

4. UMP diphosphorylase (rxn29942_c), EC 2.4.2.9
   Uracil + PRPP => PPi + H+ + UMP  (cytosol)
   Genes: sga:GALLO_1766 or sga:GALLO_1337

5. Rxnqt-4150 (rxn31059_c), EC 3.1.3.5
   UMP + H2O => Uridine + Phosphate  (cytosol)
   Genes: cprv:CYPRO_1799 or paee:R70331_06225 or bih:BIP78_1623 or sgg:SGGBAA2069_c11720 or llm:llmg_0192

6. ITP:uridine 5'-phosphotransferase (rxn00715_c), EC 2.7.1.48
   ITP + Uridine <=> IDP + H+ + UMP  (cytosol)
   Genes: sga:GALLO_0750

7. ITP:cytidine 5'-phosphotransferase (rxn00707_c), EC 2.7.1.48
   ITP + Cytidine <=> CMP + H+ + IDP  (cytosol)
   Genes: sga:GALLO_0750

8. dUTP:uridine 5'-phosphotransferase (rxn01679_c), EC 2.7.1.48
   Uridine + dUTP <=> H+ + UMP + dUDP  (cytosol)
   Genes: sga:GALLO_0750

9. dGTP:uridine 5'-phosphotransferase (rxn01370_c), EC 2.7.1.48
   dGTP + Uridine <=> H+ + UMP + dGDP  (cytosol)
   Genes: sga:GALLO_0750

10. GTP:uridine 5'-phosphotransferase (rxn38833_c), EC 2.7.1.48
   GTP + Uridine <=> GDP + H+ + UMP  (cytosol)
   Genes: sga:GALLO_0750

11. UTP:uridine 5'-phosphotransferase (rxn00712_c), EC 2.7.1.48
   UTP + Uridine <=> UDP + H+ + UMP  (cytosol)
   Genes: sga:GALLO_0750

12. dCTP:uridine 5'-phosphotransferase (rxn01674_c), EC 2.7.1.48
   Uridine + dCTP <=> H+ + UMP + dCDP  (cytosol)
   Genes: sga:GALLO_0750

13. dTTP:uridine 5'-phosphotransferase (rxn01516_c), EC 2.7.1.48
   Uridine + TTP <=> H+ + UMP + dTDP  (cytosol)
   Genes: sga:GALLO_0750

14. ATP:uridine 5'-phosphotransferase (rxn38831_c), EC 2.7.1.48
   ATP + Uridine <=> ADP + H+ + UMP  (cytosol)
   Genes: sga:GALLO_0750

15. dATP:uridine 5'-phosphotransferase (rxn01129_c), EC 2.7.1.48
   dATP + Uridine <=> H+ + UMP + dADP  (cytosol)
   Genes: sga:GALLO_0750

16. Ump Kinase (rxn32095_c), EC 2.7.4.14, 2.7.4.22, 2.7.4.4
   ATP + H+ + UMP <=> ADP + UDP  (cytosol)
   Genes: porl:BG023_112183 or sga:GALLO_1362 or sga:GALLO_1641

17. dATP:cytidine 5'-phosphotransferase (rxn01128_c), EC 2.7.1.48
   dATP + Cytidine <=> CMP + H+ + dADP  (cytosol)
   Genes: sga:GALLO_0750

18. Thymidylate Kinase (rxn33672_c), EC 2.7.4.12, 2.7.4.13, 2.7.4.9
   ATP + H+ + dTMP <=> ADP + dTDP  (cytosol)
   Genes: sga:GALLO_1754

19. dTTP:cytidine 5'-phosphotransferase (rxn01515_c), EC 2.7.1.48
   TTP + Cytidine <=> CMP + H+ + dTDP  (cytosol)
   Genes: sga:GALLO_0750

20. Dtdp Phosphotransferase (rxn32898_c), EC 2.7.4.6
   ATP + dTDP <=> ADP + TTP  (cytosol)
   Genes: sgg:SGGBAA2069_c14630

21. 2'-Deoxycytidine diphosphate:oxidized-thioredoxin 2'-oxidoreductase (rxn30430_c), EC 1.17.4.1
   CDP + trdrd <=> dCDP + H2O + trdox  (cytosol)
   Genes: rmr:Rmar_0431 or sga:GALLO_0704 or sga:GALLO_0705 or jpo:G7058_09485

22. dCTP:cytidine 5'-phosphotransferase (rxn01705_c), EC 2.7.1.48
   dCTP + Cytidine <=> CMP + H+ + dCDP  (cytosol)
   Genes: sga:GALLO_0750

23. Cytidylate Kinase (rxn28376_c), EC 2.7.4.14, 2.7.4.25
   ATP + H+ + dCMP <=> ADP + dCDP  (cytosol)
   Genes: porl:BG023_112183 or sga:GALLO_1362

24. Dcdp Phosphotransferase (rxn32308_c), EC 2.7.4.6
   ATP + dCDP <=> ADP + dCTP  (cytosol)
   Genes: sgg:SGGBAA2069_c14630

25. Thioredoxin Reductase (Nadph) (rxn32758_c), EC 1.6.4.5, 1.8.1.9
   trdox + NADPH + H+ <=> trdrd + NADP  (cytosol)
   Genes: ipo:Ilyop_2474 or bprc:D521_1445 or sga:GALLO_0418 or sphz:E3D81_00260 or taci:TDSAC_0959 or mhad:B586_16720

26. 2'-Deoxyuridine 5'-diphosphate:oxidized-thioredoxin (rxn30431_c), EC 1.17.4.1
   UDP + trdrd <=> H2O + dUDP + trdox  (cytosol)
   Genes: rmr:Rmar_0431 or sga:GALLO_0704 or sga:GALLO_0705 or jpo:G7058_09485

27. ATP:dUMP phosphotransferase (rxn30447_c), EC 2.7.4.4, 2.7.4.9
   ATP + H+ + dUMP <=> dUDP + ADP  (cytosol)
   Genes: sga:GALLO_1754

28. dUTP:cytidine 5'-phosphotransferase (rxn01706_c), EC 2.7.1.48
   dUTP + Cytidine <=> CMP + H+ + dUDP  (cytosol)
   Genes: sga:GALLO_0750

29. Dudp Phosphotransferase (rxn33340_c), EC 2.7.4.6
   ATP + dUDP <=> ADP + dUTP  (cytosol)
   Genes: sgg:SGGBAA2069_c14630

30. Dutp Pyrophosphatase (rxn32257_c), EC 3.6.1.19, 3.6.1.23
   H2O + dUTP => PPi + dUMP + 2 H+  (cytosol)
   Genes: sga:GALLO_2088 or hadh:FRZ61_49710 or stb:SGPB_1610 or htq:FRZ44_51300 or ntr:B0W44_04475

31. 5'-Nucleotidase (Dump) (rxn29956_c), EC 3.1.3.5
   H2O + dUMP => Phosphate + Deoxyuridine  (cytosol)
   Genes: cprv:CYPRO_1799 or paee:R70331_06225 or bih:BIP78_1623 or sgg:SGGBAA2069_c11720 or llm:llmg_0192

32. ATP:deoxyuridine 5'-phosphotransferase (rxn01518_c), EC 2.7.1.21
   ATP + Deoxyuridine <=> ADP + H+ + dUMP  (cytosol)
   Genes: sgt:SGGB_1024

33. 5,10-Methylenetetrahydrofolate:dUMP C-methyltransferase (rxn32556_c), EC 2.1.1.45
   5-10-Methylenetetrahydrofolate + dUMP => dTMP + Dihydrofolate  (cytosol)
   Genes: sga:GALLO_1258

34. 5'-nucleotidase (dTMP) (rxn29955_c), EC 3.1.3.35, 3.1.3.5
   dTMP + H2O => Thymidine + Phosphate  (cytosol)
   Genes: cprv:CYPRO_1799 or paee:R70331_06225 or bih:BIP78_1623 or sgg:SGGBAA2069_c11720 or llm:llmg_0192

35. ATP:thymidine 5'-phosphotransferase (rxn01143_c), EC 2.7.1.21
   Thymidine + ATP <=> dTMP + ADP + H+  (cytosol)
   Genes: sgt:SGGB_1024

36. Dcmp Aminohydrolase (rxn31917_c), EC 3.5.4.12
   H2O + H+ + dCMP <=> NH3 + dUMP  (cytosol)
   Genes: sga:GALLO_1900

37. dGTP:cytidine 5'-phosphotransferase (rxn01510_c), EC 2.7.1.48
   dGTP + Cytidine <=> CMP + H+ + dGDP  (cytosol)
   Genes: sga:GALLO_0750

38. Uridine:Phosphate Alpha-D-Ribosyltransferase (rxn01366_c), EC 2.4.2.2, 2.4.2.3
   Phosphate + Uridine <=> Uracil + Ribose 1-phosphate  (cytosol)
   Genes: glo:Glov_2578

39. Cytidine Deaminase (rxn33463_c), EC 3.5.4.5
   H2O + H+ + Cytidine <=> NH3 + Uridine  (cytosol)
   Genes: sagp:V193_04415

40. Cytidine-5'-Monophosphate Phosphohydrolase (rxn32982_c), EC 3.1.3.5, 3.1.3.91
   CMP + H2O => Cytidine + Phosphate  (cytosol)
   Genes: cprv:CYPRO_1799 or paee:R70331_06225 or bih:BIP78_1623 or sgg:SGGBAA2069_c11720 or llm:llmg_0192

41. UTP:cytidine 5'-phosphotransferase (rxn00368_c), EC 2.7.1.48
   UTP + Cytidine <=> UDP + CMP + H+  (cytosol)
   Genes: sga:GALLO_0750

42. ATP:cytidine 5'-phosphotransferase (rxn00365_c), EC 2.7.1.-, 2.7.1.213, 2.7.1.48
   ATP + Cytidine <=> ADP + CMP + H+  (cytosol)
   Genes: sga:GALLO_0750

43. GTP:cytidine 5'-phosphotransferase (rxn00369_c), EC 2.7.1.-, 2.7.1.48
   GTP + Cytidine <=> GDP + CMP + H+  (cytosol)
   Genes: sga:GALLO_0750

44. CARBPSYN-RXN (rxn38060_c), EC 6.3.5.5
   H2O + 2 ATP + L-Glutamine + H2CO3 => Carbamoylphosphate + 2 ADP + Phosphate + L-Glutamate + 2 H+  (cytosol)
   Genes: sgg:SGGBAA2069_c13220 or csn:Cyast_0485 or haxi:HAALTHF_04080n or sga:GALLO_1334

45. ASPCARBTRANS-RXN (rxn35448_c), EC 2.1.3.2
   L-Aspartate + Carbamoylphosphate => Phosphate + H+ + N-Carbamoyl-L-aspartate  (cytosol)
   Genes: sgg:SGGBAA2069_c13240

46. Dihydroorotase (rxn35449_c), EC 3.5.2.3
   N-Carbamoyl-L-aspartate + H+ <=> H2O + S-Dihydroorotate  (cytosol)
   Genes: sga:GALLO_0974

47. Dihydroorotate Dehydrogenase (Ambiguous) (rxn38082_c), EC 1.3.3.1, 1.3.98.1
   S-Dihydroorotate + O2 => H2O2 + Orotate  (cytosol)
   Genes: sga:GALLO_0639

48. (S)-Dihydroorotate:Nad+ Oxidoreductase (rxn01361_c), EC 1.3.1.14, 1.3.3.2
   NAD + S-Dihydroorotate <=> NADH + H+ + Orotate  (cytosol)
   Genes: cow:Calow_1168 or sgt:SGGB_0956

49. OPRT (rxn38243_c), EC 2.4.2.10
   PPi + H+ + Orotidylic acid <=> PRPP + Orotate  (cytosol)
   Genes: sga:GALLO_0970

50. 3-Hydroxypropionate:Nadp+ Oxidoreductase (rxn16149_c), EC 1.1.1.-, 1.1.1.298
   Hydracrylic acid + NADP <=> 3-Oxopropanoate + NADPH + H+  (cytosol)
   Genes: marf:CJ739_1691 or sga:GALLO_1019

51. ODCase (rxn38244_c), EC 4.1.1.23
   Orotidylic acid + H+ => CO2 + UMP  (cytosol)
   Genes: sga:GALLO_0968

52. Cytidylate Kinase (rxn27766_c), EC 2.7.4.14, 2.7.4.25
   ATP + CMP + H+ <=> ADP + CDP  (cytosol)
   Genes: porl:BG023_112183 or sga:GALLO_1362

53. ATP:CDP phosphotransferase (rxn32981_c), EC 2.7.4.6
   ATP + CDP <=> ADP + CTP  (cytosol)
   Genes: sgg:SGGBAA2069_c14630

54. 5-Methylcytosine aminohydrolase (rxn01025_c), EC 3.5.4.1
   5-Methylcytosine + H2O + H+ <=> Thymine + NH3  (cytosol)
   Genes: sfa:Sfla_2548

55. Cytosine aminohydrolase (rxn00717_c), EC 3.5.4.1
   Cytosine + H2O + H+ => NH3 + Uracil  (cytosol)
   Genes: sfa:Sfla_2548

56. ATP:UDP phosphotransferase (rxn33550_c), EC 2.7.4.6
   ATP + UDP <=> ADP + UTP  (cytosol)
   Genes: sgg:SGGBAA2069_c14630

57. CTP synthase (rxn33242_c), EC 6.3.4.2
   L-Glutamine + H2O + ATP + UTP => CTP + ADP + Phosphate + L-Glutamate + 2 H+  (cytosol)
   Genes: sga:GALLO_0253

58. Utp:Ammonia Ligase (Adp-Forming) (rxn32058_c), EC 6.3.4.2
   ATP + NH3 + UTP => ADP + Phosphate + CTP + 2 H+  (cytosol)
   Genes: sga:GALLO_0253

59. Atp:2'-Deoxy-5-Hydroxymethylcytidine-5'-Diphosphate Phosphotransferase (rxn00107_c), EC 2.7.4.6
   2'-Deoxy-5-hydroxymethylcytidine-5'-diphosphate + ATP <=> 2'-Deoxy-5-hydroxymethylcytidine-5'-triphosphate + ADP  (cytosol)
   Genes: sgg:SGGBAA2069_c14630

60. P1,P4-Bis(5'-Uridyl)-Tetraphosphate Uridylohydrolase (rxn00714_c), EC 3.6.1.17
   UppppU + H2O => UTP + H+ + UMP  (cytosol)
   Genes: abi:Aboo_0905

61. (Z)-3-ureidoacrylate-peracid amidohydrolase (rxn16794_c), EC 3.5.1.-, 3.5.1.110
   (2Z)-3-(carbamoylamino)prop-2-eneperoxoic acid + H2O <=> (2Z)-3-aminoprop-2-eneperoxoic acid + H+ + Carbamate  (cytosol)
   Genes: pbd:PBOR_05155

62. Ureidoacrylate Amidohydrolase (rxn16826_c), EC 3.5.1.110
   (2Z)-3-(carbamoylamino)prop-2-enoate + H2O => (2Z)-3-aminoprop-2-enoate + H+ + Carbamate  (cytosol)
   Genes: pbd:PBOR_05155